SRR9222184.asm1 (Gibbons-Lab/2021_microbiome_course_data): Cell Wall/Membrane/Envelope Metabolism
Organism: an organism or community that the file does not name
3 reactions and 3 genes.
The model file names no subsystems; reactions are grouped by the subsystem or pathway that their identifiers have in BiGG, VMH, KEGG or MetaCyc, so a group may be only a fragment of its pathway.

1. UDP-N-acetylglucosamine diphosphorylase
   N-Acetyl-D-glucosamine 1-phosphate + UTP + H+ => Diphosphate + UDP-N-acetyl-D-glucosamine  (cytosol)
   Genes: k79_29_69

2. UDP-N-acetylglucosamine 1-carboxyvinyltransferase
   Phosphoenolpyruvate + UDP-N-acetyl-D-glucosamine => Phosphate + UDP-N-acetyl-3-O-(1-carboxyvinyl)-D-glucosamine  (cytosol)
   Genes: k79_50_80

3. UDP-N-acetylglucosamine-N-acetylmuramyl-(pentapeptide)pyrophosphoryl-undecaprenol N-acetylglucosamine transferase
   Undecaprenyl-diphospho-N-acetylmuramoyl-L-alanyl-gamma-D-glutamyl-L-lysyl-D-alanyl-D-alanine + UDP-N-acetyl-D-glucosamine <=> Undecaprenyl-diphospho-N-acetylmuramoyl-(N-acetylglucosamine)-L-alanyl-gamma-D-glutamyl-L-lysyl-D-alanyl-D-alanine + UDP + H+  (cytosol)
   Genes: k79_55_5